Fatty Acid Degradation in Rickettsia japonica
Subsystem of 35790.36 (emmamglass/PATHGENN), a genome-scale metabolic model of Rickettsia japonica. It holds 4 reactions and 5 genes.
The model file names no subsystems; reactions are grouped by the subsystem or pathway that their identifiers have in BiGG, VMH, KEGG or MetaCyc, so a group may be only a fragment of its pathway.
Gene identifiers with a prefix, such as rhe:Rh054_06225, appear to be sequence matches in KEGG and can belong to other species.

1. Acetyl-Coa C-Acyltransferase, Putative / 3-Ketoacyl-Coa Thiolase, Putative (rxn31210_c), EC 2.3.1.9
   2 Acetyl-CoA ⇌ Acetoacetyl-CoA + CoA  (cytosol)
   Genes: rhe:Rh054_06225

2. Long-Chain-3-Hydroxyacyl-Coa Dehydrogenase (rxn27455_c), EC 1.1.1.211, 1.1.1.35
   (S)-3-Hydroxybutyryl-CoA + NAD ⇌ NADH + H+ + Acetoacetyl-CoA  (cytosol)
   Genes: cpau:EHF44_27625 or rfe:RF_0890 or ram:MCE_04950

3. Probable Enoyl-Coa Hydratase/Isomerase (rxn34630_c), EC 4.2.1.-, 4.2.1.17, 4.2.1.55
   Crotonyl-CoA + H2O ⇌ (S)-3-Hydroxybutyryl-CoA  (cytosol)
   Genes: dex:HWD60_13890 or rfe:RF_0890 or ram:MCE_04950

4. (S)-3-Hydroxybutanoyl-CoA 3-epimerase (rxn02345_c), EC 5.1.2.3
   (S)-3-Hydroxybutyryl-CoA ⇌ (R)-3-Hydroxybutanoyl-CoA  (cytosol)
   Genes: rfe:RF_0890 or ram:MCE_04950